Path2Models BMID000000142341: One carbon pool by folate
Organism: Escherichia coli OR:K5:H- (strain ABU 83972)
26 reactions and 25 genes.
The model assigns no subsystems; reactions are grouped by the KEGG pathway of their KEGG reaction, so a group may be only a fragment of its pathway. Arrows are two-way because the pipeline did not curate directions.

1. 5,10-Methylenetetrahydrofolate:dUMP C-methyltransferase, EC 2.1.1.45
   (6R)-5,10-methylenetetrahydrofolate + dUMP ⇌ dTMP + dihydrofolate(2-)  (intracellular)
   Genes: ECABU_c31240 or MetaCyc_GI9N_3038_MONOMER

2. 5,6,7,8-tetrahydrofolate:NAD+ oxidoreductase, EC 1.5.1.3
   H(+) + NADH(2-) + dihydrofolate(2-) ⇌ (6S)-5,6,7,8-tetrahydrofolate + NAD(+)  (intracellular)
   Genes: ECABU_c00530 or ECABU_c18020

3. dihydrofolate:NAD+ oxidoreductase, EC 1.5.1.3
   H(+) + NADH(2-) + folate ⇌ dihydrofolate(2-) + NAD(+)  (intracellular)
   Genes: ECABU_c00530

4. 5,6,7,8-tetrahydrofolate:NADP+ oxidoreductase, EC 1.5.1.3
   H(+) + dihydrofolate(2-) + NADPH ⇌ NADP(+) + (6S)-5,6,7,8-tetrahydrofolate  (intracellular)
   Genes: ECABU_c00530 or ECABU_c18020 or MetaCyc_GI9N_49_MONOMER

5. dihydrofolate:NADP+ oxidoreductase, EC 1.5.1.3
   H(+) + NADPH + folate ⇌ dihydrofolate(2-) + NADP(+)  (intracellular)
   Genes: ECABU_c00530

6. 5-methyltetrahydrofolate:NADP+ oxidoreductase, EC 1.5.1.20, 1.7.99.5
   H(+) + (6R)-5,10-methylenetetrahydrofolate + NADPH ⇌ 5-methyltetrahydrofolate(2-) + NADP(+)  (intracellular)
   Genes: ECABU_c44530

7. 5-Methyltetrahydrofolate:L-homocysteine S-methyltransferase, EC 2.1.1.13, 2.1.1.14
   L-methionine zwitterion + (6S)-5,6,7,8-tetrahydrofolate ⇌ homocysteine zwitterion + 5-methyltetrahydrofolate(2-)  (intracellular)
   Genes: ECABU_c45340 or ECABU_c43110 or MetaCyc_GI9N_4415_MONOMER

8. 5-methyltetrahydrofolate:NAD+ oxidoreductase, EC 1.5.1.20
   H(+) + NADH(2-) + (6R)-5,10-methylenetetrahydrofolate ⇌ 5-methyltetrahydrofolate(2-) + NAD(+)  (intracellular)
   Genes: ECABU_c44530 or MetaCyc_GI9N_4336_MONOMER

9. 5-methyltetrahydrofolate:ferredoxin oxidoreductase, EC 1.5.7.1
   2 H(+) + 2 reduced ferredoxin + (6R)-5,10-methylenetetrahydrofolate ⇌ 2 oxidized ferredoxin + 5-methyltetrahydrofolate(2-)  (intracellular)
   Genes: ECABU_c44530

10. Trimethylsulfonium:tetrahydrofolate N-methyltransferase, EC 2.1.1.19
   H(+) + 5-methyltetrahydrofolate(2-) + dimethyl sulfide ⇌ trimethylsulfonium + (6S)-5,6,7,8-tetrahydrofolate  (intracellular)

11. 10-Formyltetrahydrofolate:5'-phosphoribosylglycinamide formyltransferase, EC 2.1.2.2
   H(+) + N(2)-formyl-N(1)-(5-phospho-D-ribosyl)glycinamide(2-) + (6S)-5,6,7,8-tetrahydrofolate ⇌ 10-formyltetrahydrofolate(2-) + N(1)-(5-phospho-D-ribosyl)glycinamide(1-)  (intracellular)
   Genes: ECABU_c21100 or ECABU_c28000 or ECABU_c45220 or MetaCyc_GI9N_2725_MONOMER or MetaCyc_GI9N_4402_MONOMER

12. 10-Formyltetrahydrofolate:5'-phosphoribosyl-5-amino-4-imidazolecarboxamide formyltransferase, EC 2.1.2.3
   10-formyltetrahydrofolate(2-) + 5-amino-1-(5-phospho-D-ribosyl)imidazole-4-carboxamide(2-) ⇌ 5-formamido-1-(5-phospho-D-ribosyl)imidazole-4-carboxamide(2-) + (6S)-5,6,7,8-tetrahydrofolate  (intracellular)
   Genes: ECABU_c45220 or ECABU_c21100 or ECABU_c28000 or MetaCyc_GI9N_4403_MONOMER

13. 5,10-Methylenetetrahydrofolate:glycine hydroxymethyltransferase, EC 2.1.2.1
   (6R)-5,10-methylenetetrahydrofolate + H2O + glycine ⇌ L-serine + (6S)-5,6,7,8-tetrahydrofolate  (intracellular)
   Genes: ECABU_c28520 or ECABU_c31860 or MetaCyc_GI9N_2774_MONOMER

14. S-aminomethyldihydrolipoylprotein:(6S)-tetrahydrofolate aminomethyltransferase (ammonia-forming), EC 2.1.2.10
   NH4(+) + dihydrolipoylprotein + (6R)-5,10-methylenetetrahydrofolate ⇌ (6S)-5,6,7,8-tetrahydrofolate + S(8)-aminomethyldihydrolipoylprotein  (intracellular)
   Genes: ECABU_c31860 or ECABU_c28520

15. 10-Formyltetrahydrofolate amidohydrolase, EC 3.5.1.10
   H2O + 10-formyltetrahydrofolate(2-) ⇌ H(+) + formate + (6S)-5,6,7,8-tetrahydrofolate  (intracellular)
   Genes: ECABU_c15130 or MetaCyc_GI9N_1480_MONOMER

16. Formate:tetrahydrofolate ligase (ADP-forming), EC 3.5.4.9, 6.3.4.3
   ATP + formate + (6S)-5,6,7,8-tetrahydrofolate ⇌ 10-formyltetrahydrofolate(2-) + ADP + phosphate  (intracellular)
   Genes: ECABU_c21100 or ECABU_c28000 or ECABU_c45220

17. 5,10-Methenyltetrahydrofolate 5-hydrolase (decyclizing), EC 3.5.4.9, 6.3.4.3
   H2O + (6R)-5,10-methenyltetrahydrofolate ⇌ H(+) + 10-formyltetrahydrofolate(2-)  (intracellular)
   Genes: ECABU_c06100

18. 10-Formyltetrahydrofolate:L-methionyl-tRNA N-formyltransferase, EC 2.1.2.9
   (6S)-5,6,7,8-tetrahydrofolate + N-formylmethionyl-tRNA(fMet) ⇌ 10-formyltetrahydrofolate(2-) + Met-tRNA(Met)  (intracellular)
   Genes: ECABU_c37050

19. R04326, EC 2.1.2.2
   H2O + N(1)-(5-phospho-D-ribosyl)glycinamide(1-) + (6R)-5,10-methenyltetrahydrofolate ⇌ 2 H(+) + N(2)-formyl-N(1)-(5-phospho-D-ribosyl)glycinamide(2-) + (6S)-5,6,7,8-tetrahydrofolate  (intracellular)
   Genes: ECABU_c21100 or ECABU_c28000

20. 5,6,7,8-tetrahydrofolate:NAD+ oxidoreductase, EC 1.5.1.3
   2 H(+) + 2 NADH(2-) + folate ⇌ (6S)-5,6,7,8-tetrahydrofolate + 2 NAD(+)  (intracellular)
   Genes: ECABU_c00530

21. 5,10-methylenetetrahydrofolate:NAD+ oxidoreductase, EC 1.5.1.15, 1.5.1.5
   (6R)-5,10-methylenetetrahydrofolate + NAD(+) ⇌ NADH(2-) + (6R)-5,10-methenyltetrahydrofolate  (intracellular)
   Genes: ECABU_c06100

22. 5,10-methylenetetrahydrofolate:NADP+ oxidoreductase, EC 1.5.1.5
   (6R)-5,10-methylenetetrahydrofolate + NADP(+) ⇌ (6R)-5,10-methenyltetrahydrofolate + NADPH  (intracellular)
   Genes: ECABU_c06100 or MetaCyc_GI9N_596_MONOMER

23. 5-Formyltetrahydrofolate cyclo-ligase (ADP-forming), EC 6.3.3.2
   H(+) + ATP + 5-Formyltetrahydrofolate ⇌ H(+) + (6R)-5,10-methenyltetrahydrofolate + ADP + phosphate  (intracellular)
   Genes: ECABU_c31940

24. S-Aminomethyldihydrolipoylprotein:(6S)-tetrahydrofolate aminomethyltransferase (ammonia-forming), EC 2.1.2.10
   H2O + (6R)-5,10-methenyltetrahydrofolate ⇌ H(+) + 5-Formyltetrahydrofolate  (intracellular)
   Genes: ECABU_c31860

25. 5,6,7,8-tetrahydrofolate:NADP+ oxidoreductase, EC 1.5.1.3
   2 H(+) + 2 NADPH + folate ⇌ 2 NADP(+) + (6S)-5,6,7,8-tetrahydrofolate  (intracellular)
   Genes: ECABU_c00530

26. 5,10-Methylenetetrahydrofolate:D-alanine 2-hydroxymethyltransferase, EC 2.1.2.7
   D-alanine zwitterion + (6R)-5,10-methylenetetrahydrofolate + H2O ⇌ 2-methylserine zwitterion + (6S)-5,6,7,8-tetrahydrofolate  (intracellular)
   Genes: ECABU_c28520 or ECABU_c31860

Genes: ECABU_c21100, ECABU_c28000, ECABU_c45220, MetaCyc_GI9N_2725_MONOMER, MetaCyc_GI9N_4402_MONOMER, MetaCyc_GI9N_4403_MONOMER, ECABU_c31240, MetaCyc_GI9N_3038_MONOMER, ECABU_c28520, ECABU_c31860, MetaCyc_GI9N_2774_MONOMER, ECABU_c45340, ECABU_c43110, MetaCyc_GI9N_4415_MONOMER, ECABU_c15130, MetaCyc_GI9N_1480_MONOMER, ECABU_c00530, ECABU_c18020, MetaCyc_GI9N_49_MONOMER, ECABU_c44530, MetaCyc_GI9N_4336_MONOMER, ECABU_c06100, MetaCyc_GI9N_596_MONOMER, ECABU_c31940, ECABU_c37050